sulfolipid synthesis, prokaryotic pathway in an organism or community that the file does not name
Subsystem of Model Exported from COBRA Toolbox (emilpaulitz/PCM), a genome-scale metabolic model of an organism or community that the file does not name. It holds 3 reactions and 4 genes.

1. sulfoquinovosyl transferase, EC 2.4.1.-
   UDP-6-sulfoquinovose [chloroplast] + [GL0201] DG(18:1(9Z)/16:0), prokaryotic [chloroplastMembrane] => Uridine diphosphate [chloroplast] + H+, proton [chloroplast] + [GL0501] SQDG(18:1(9Z)/16:0), prokaryotic [chloroplastMembrane]
   Genes: ATJea_5G10220

2. omega-6 fatty acid desaturase, chloroplastic, EC 1.14.19.23
   O2, oxygen [chloroplast] + 2 H+, proton [chloroplast] + 2 Reduced ferredoxin [chloroplast] + [GL0501] SQDG(18:1(9Z)/16:0), prokaryotic [chloroplastMembrane] => 2 H2O, water [chloroplast] + 2 Oxidized ferredoxin [chloroplast] + [GL0501] SQDG(18:2(9Z,12Z)/16:0), prokaryotic [chloroplastMembrane]
   Genes: ATJea_4G37850

3. sn-2 acyl-lipid omega-3 desaturase, chloroplastic, EC 1.14.19.35
   O2, oxygen [chloroplast] + 2 H+, proton [chloroplast] + 2 Reduced ferredoxin [chloroplast] + [GL0501] SQDG(18:2(9Z,12Z)/16:0), prokaryotic [chloroplastMembrane] => 2 H2O, water [chloroplast] + 2 Oxidized ferredoxin [chloroplast] + [GL0501] SQDG(18:3(9Z,12Z,15Z)/16:0), prokaryotic [chloroplastMembrane]
   Genes: ATJea_3G20040 or ATJea_5G14470
   Evidence: PMID 15545277

Genes: ATJea_4G37850, ATJea_3G20040, ATJea_5G14470, ATJea_5G10220